One subsystem of AGORA2 Staphylococcus aureus subsp aureus CIG1165, a genome-scale metabolic model of Staphylococcus aureus subsp aureus CIG1165, version 2.01: 11 reactions and 13 genes.

1. 3-deoxy-D-arabino-heptulosonate 7-phosphate synthetase, EC 4.1.2.15
   D-Erythrose 4-phosphate + Water + Phosphoenolpyruvate -> 2-Dehydro-3-deoxy-D-arabino-heptonate 7-phosphate + hydrogenphosphate  (cytosol)
   Genes: DH41_RS15560 and unknown genes

2. 3-dehydroquinate synthase, EC 4.2.3.4
   2-Dehydro-3-deoxy-D-arabino-heptonate 7-phosphate -> 3-Dehydroquinate + hydrogenphosphate  (cytosol)
   Genes: DH41_RS13930

3. 3-dehydroquinate dehydratase, irreversible, EC 4.2.1.10
   3-Dehydroquinate -> 3-Dehydroshikimate + Water  (cytosol)
   Genes: DH41_RS10705

4. shikimate dehydrogenase, EC 1.1.1.25
   3-Dehydroshikimate + proton + Nicotinamide adenine dinucleotide phosphate - reduced <-> Nicotinamide adenine dinucleotide phosphate + Shikimate  (cytosol)
   Genes: DH41_RS14860

5. shikimate kinase, EC 2.7.1.71
   ATP + Shikimate -> ADP + proton + Shikimate 5-phosphate  (cytosol)
   Genes: 931434.3.2070_1.peg

6. 3-phosphoshikimate 1-carboxyvinyltransferase, EC 2.5.1.19
   Phosphoenolpyruvate + Shikimate 5-phosphate <-> 5-O-(1-Carboxyvinyl)-3-phosphoshikimate + hydrogenphosphate  (cytosol)
   Genes: 931434.3.1930_6.peg

7. chorismate synthase, EC 4.2.3.5
   5-O-(1-Carboxyvinyl)-3-phosphoshikimate -> chorismate + hydrogenphosphate  (cytosol)
   Genes: 931434.3.1932.peg

8. chorismate mutase, EC 5.4.99.5
   chorismate -> Prephenate  (cytosol)
   Genes: 931434.3.2271_10.peg

9. L-arogenate:2-oxoglutarate aminotransferase, EC 2.6.1.57
   L-Arogenate + Oxaloacetate <-> L-aspartate + Prephenate  (cytosol)
   Genes: 931434.3.1188_17.peg or 931434.3.2506_21.peg or 931434.3.2665_21.peg or 931434.3.640_21.peg

10. prephenate dehydratase, EC 4.2.1.51
   proton + Prephenate -> Carbon dioxide + Water + keto-phenylpyruvate  (cytosol)
   Genes: 931434.3.2485_13.peg

11. Phenylalanine Transaminase, EC 2.6.1.1, 2.6.1.42, 2.6.1.5, 2.6.1.57, 2.6.1.58, 2.6.1.9
   2-Oxoglutarate + L-phenylalanine <-> L-glutamate + keto-phenylpyruvate  (cytosol)
   Genes: 931434.3.1188_17.peg or 931434.3.2506_21.peg or 931434.3.2665_21.peg or 931434.3.640_21.peg

Genes: 931434.3.2271_10.peg, 931434.3.1932.peg, DH41_RS15560, DH41_RS13930, DH41_RS10705, 931434.3.1188_17.peg, 931434.3.2506_21.peg, 931434.3.2665_21.peg, 931434.3.640_21.peg, 931434.3.2485_13.peg, 931434.3.1930_6.peg, DH41_RS14860, 931434.3.2070_1.peg

Subsystem: Phenylalanine metabolism